1946118.0 (lanl/friendlyNets): Arginine and proline metabolism
Organism: Blautia sp. UBA2945
21 reactions and 18 genes.
The model file names no subsystems; reactions are grouped by the subsystem or pathway that their identifiers have in BiGG, VMH, KEGG or MetaCyc, so a group may be only a fragment of its pathway.

- 2-Oxoglutarate + N-Acetylornithine <-> 2-Acetamido-5-oxopentanoate + L-Glutamate in the cytosol. N2-Acetyl-L-ornithine:2-oxoglutarate aminotransferase (EC 2.6.1.11), encoded by WP_114002194.1.
- L-Glutamate + ATP -> L-Glutamyl 5-phosphate + ADP in the cytosol. ATP:L-glutamate 5-phosphotransferase (EC 2.7.2.11), encoded by WP_044960851.1.
- NADPH + H+ + L-Glutamyl 5-phosphate -> L-Glutamate5-semialdehyde + NADP + Phosphate in the cytosol. L-glutamate-5-semialdehyde:NADP+ 5-oxidoreductase (phosphorylating) (EC 1.2.1.41), encoded by WP_021650533.1.
- L-Glutamate5-semialdehyde -> H2O + H+ + 1-Pyrroline-5-carboxylate in the cytosol. L-glutamate 5-semialdehyde dehydratase (spontaneous), no gene assigned.
- NADP + L-Proline <-> 1-Pyrroline-5-carboxylate + NADPH + 2 H+ in the cytosol. L-Proline:NADP+ 5-oxidoreductase (EC 1.5.1.2), encoded by WP_021650583.1.
- NAD + L-Proline <-> NADH + 2 H+ + 1-Pyrroline-5-carboxylate in the cytosol. L-Proline:NAD+ 5-oxidoreductase (EC 1.5.1.2), encoded by WP_021650583.1.
- Acetyl-CoA + L-Glutamate -> N-Acetyl-L-glutamate + CoA + H+ in the cytosol. Acetyl-CoA:L-glutamate N-acetyltransferase (EC 2.3.1.1), encoded by WP_021650304.1 or WP_021652826.1 or WP_015526760.1.
- N-Acetylornithine + L-Glutamate <-> Ornithine + N-Acetyl-L-glutamate in the cytosol. N2-Acetyl-L-ornithine:L-glutamate N-acetyltransferase (EC 2.3.1.35), encoded by WP_021650304.1.
- Ornithine + H+ -> Putrescine + CO2 in the cytosol. L-ornithine carboxy-lyase (putrescine-forming) (EC 4.1.1.17), encoded by WP_021651240.1.
- NADPH + H+ + Putrescine + L-Aspartate4-semialdehyde <-> H2O + NADP + (2S)-2-amino-5-[(3-aminopropyl)amino]pentanoate in the cytosol. carboxyspermidine:NADP+ oxidoreductase (EC 1.5.1.-, 1.5.1.43), encoded by WP_021650663.1.
- (2S)-2-amino-5-[(3-aminopropyl)amino]pentanoate + H+ -> CO2 + Spermidine in the cytosol. carboxyspermidine carboxy-lyase (spermidine-forming) (EC 4.1.1.-, 4.1.1.96), encoded by WP_021650662.1.
- H2O + N-Acetylornithine <-> Acetate + Ornithine in the cytosol. N2-Acetyl-L-ornithine amidohydrolase (EC 3.5.1.14, 3.5.1.16), encoded by WP_021651938.1.
- N-Acetyl-L-citrulline + H2O <-> Acetate + Citrulline in the cytosol. N-acetyl-L-citrulline amidohydrolase (EC 3.5.1.16), encoded by WP_021651938.1.
- Ornithine + Carbamoylphosphate -> Phosphate + H+ + Citrulline in the cytosol. Carbamoyl-phosphate:L-ornithine carbamoyltransferase (EC 2.1.3.3), encoded by WP_021652592.1.
- ATP + N-Acetyl-L-glutamate <-> n-acetylglutamyl-phosphate + ADP in the cytosol. ATP:N-acetyl-L-glutamate 5-phosphotransferase (EC 2.7.2.8), encoded by WP_022426393.1.
- NADPH + H+ + n-acetylglutamyl-phosphate -> NADP + Phosphate + 2-Acetamido-5-oxopentanoate in the cytosol. N-acetyl-L-glutamate-5-semialdehyde:NADP+ 5-oxidoreductase (phosphrylating) (EC 1.2.1.38), encoded by WP_015526006.1.
- L-Arginine + H+ -> Agmatine + CO2 in the cytosol. L-arginine carboxy-lyase (agmatine-forming) (EC 4.1.1.19), encoded by WP_021651240.1 or WP_021650664.1.
- H2O + Agmatine -> Urea + Putrescine in the cytosol. Agmatine amidinohydrolase (EC 3.5.3.11), encoded by WP_015524486.1.
- H2O + L-Arginine -> Urea + Ornithine in the cytosol. L-Arginine amidinohydrolase (EC 3.5.3.1), encoded by WP_021651344.1.
- 4-Aminobutanal + H2O + NADP -> GABA + NADPH + 2 H+ in the cytosol. 4-Aminobutyraldehyde:NAD+ oxidoreductase (EC 1.2.1.3), encoded by WP_021652166.1.
- H2O + NAD + 4-Aminobutanal -> NADH + 2 H+ + GABA in the cytosol. 4-aminobutanal:NAD+ 1-oxidoreductase (EC 1.2.1.-, 1.2.1.19, 1.2.1.3), encoded by WP_021652166.1.